Cardiolipin Biosynthesis CL(14:0/22:5(4Z,7Z,10Z,13Z,16Z)/18:0/16:1(9Z)) (PW222785)

Organism: Homo sapiens
Category: Metabolic

Summary:
Cardiolipin (CL) is an important component of the inner mitochondrial membrane where it constitutes about 20% of the total lipid composition. It is essential for the optimal function of numerous enzymes that are involved in mitochondrial energy metabolism (Wikipedia). Cardiolipin biosynthesis occurs mainly in the mitochondria, but there also exists an alternative synthesis route for CDP-diacylglycerol that takes place in the endoplasmic reticulum. This second route may supplement this pathway. All membrane-localized enzymes are coloured dark green in the image. First, dihydroxyacetone phosphate (or glycerone phosphate) from glycolysis is used by the cytosolic enzyme glycerol-3-phosphate dehydrogenase [NAD(+)] to synthesize sn-glycerol 3-phosphate. Second, the mitochondrial outer membrane enzyme glycerol-3-phosphate acyltransferase esterifies an acyl-group to the sn-1 position of sn-glycerol 3-phosphate to form 1-acyl-sn-glycerol 3-phosphate (lysophosphatidic acid or LPA). Third, the enzyme 1-acyl-sn-glycerol-3-phosphate acyltransferase converts LPA into phosphatidic acid (PA or 1,2-diacyl-sn-glycerol 3-phosphate) by esterifying an acyl-group to the sn-2 position of the glycerol backbone. PA is then transferred to the inner mitochondrial membrane to continue cardiolipin synthesis. Fourth, magnesium-dependent phosphatidate cytidylyltransferase catalyzes the conversion of PA into CDP-diacylglycerol. Fifth, CDP-diacylglycerol--glycerol-3-phosphate 3-phosphatidyltransferase synthesizes phosphatidylglycerophosphate (PGP). Sixth, phosphatidylglycerophosphatase and protein-tyrosine phosphatase dephosphorylates PGP to form phosphatidylglycerol (PG). Last, cardiolipin synthase catalyzes the synthesis of cardiolipin by transferring a phosphatidyl group from a second CDP-diacylglycerol to PG. It requires a divalent metal cation cofactor.

Reactions among these elements:
1. Dihydroxyacetone phosphate + NADH => Glycerol 3-phosphate + NAD; catalysed by Glycerol-3-phosphate dehydrogenase [NAD(+)], cytoplasmic (GPD1)
2. CDP-DG(14:0/18:1(9Z)) + Glycerol 3-phosphate => PGP(14:0/18:1(9Z)) + Cytidine monophosphate; catalysed by CDP-diacylglycerol--glycerol-3-phosphate 3-phosphatidyltransferase, mitochondrial
3. Tetradecanoyl-CoA  + Glycerol 3-phosphate => Coenzyme A + LysoPA(14:0/0:0); catalysed by Glycerol-3-phosphate acyltransferase (GPAM), glycerol-3-phosphate acyltransferase
4. LysoPA(14:0/0:0) + Oleoyl-CoA => Coenzyme A + PA(14:0/18:1(9Z)); catalysed by 1-Acyl-sn-glycerol-3-phosphate acyltransferase epsilon

Proteins:
Glycerol-3-phosphate dehydrogenase [NAD(+)], cytoplasmic (GPD1, P21695); 1-Acyl-sn-glycerol-3-phosphate acyltransferase epsilon (AGPAT5, Q9NUQ2); Phosphatidate cytidylyltransferase 2 (CDS2, O95674); CDP-diacylglycerol--glycerol-3-phosphate 3-phosphatidyltransferase, mitochondrial (PGS1, Q32NB8); Phosphatidylglycerophosphatase and protein-tyrosine phosphatase 1 (PTPMT1, Q8WUK0); Cardiolipin synthase (CRLS1, Q9UJA2); Glycerol-3-phosphate acyltransferase

Genes in the diagram:
GPAM

Metabolites:
CDP-DG(14:0/18:1(9Z)); Coenzyme A; Cytidine monophosphate; Cytidine triphosphate; Dihydroxyacetone phosphate; Glycerol 3-phosphate; Hydrogen Ion; LysoPA(14:0/0:0); NAD; NADH; Oleoyl-CoA; PA(14:0/18:1(9Z)); PG(16:0/16:0); PGP(14:0/18:1(9Z)); Phosphate; Pyrophosphate; Tetradecanoyl-CoA ; Water

References:
PMID 16678169, PMID 21173190, PMID 22409430, PMID 18238778